Cardiolipin Biosynthesis CL(a-15:0/i-17:0/18:2(9Z,11Z)/i-21:0) (SMP0520977)

Organism: Mus musculus
Category: Metabolite Pathway / Metabolic

Description
Cardiolipin (CL) is an important component of the inner mitochondrial membrane where it constitutes about 20% of the total lipid composition. It is essential for the optimal function of numerous enzymes that are involved in mitochondrial energy metabolism (Wikipedia). Cardiolipin biosynthesis occurs mainly in the mitochondria, but there also exists an alternative synthesis route for CDP-diacylglycerol that takes place in the endoplasmic reticulum. This second route may supplement this pathway. All membrane-localized enzymes are coloured dark green in the image. First, dihydroxyacetone phosphate (or glycerone phosphate) from glycolysis is used by the cytosolic enzyme glycerol-3-phosphate dehydrogenase [NAD(+)] to synthesize sn-glycerol 3-phosphate. Second, the mitochondrial outer membrane enzyme glycerol-3-phosphate acyltransferase esterifies an acyl-group to the sn-1 position of sn-glycerol 3-phosphate to form 1-acyl-sn-glycerol 3-phosphate (lysophosphatidic acid or LPA). Third, the enzyme 1-acyl-sn-glycerol-3-phosphate acyltransferase converts LPA into phosphatidic acid (PA or 1,2-diacyl-sn-glycerol 3-phosphate) by esterifying an acyl-group to the sn-2 position of the glycerol backbone. PA is then transferred to the inner mitochondrial membrane to continue cardiolipin synthesis. Fourth, magnesium-dependent phosphatidate cytidylyltransferase catalyzes the conversion of PA into CDP-diacylglycerol. Fifth, CDP-diacylglycerol--glycerol-3-phosphate 3-phosphatidyltransferase synthesizes phosphatidylglycerophosphate (PGP). Sixth, phosphatidylglycerophosphatase and protein-tyrosine phosphatase dephosphorylates PGP to form phosphatidylglycerol (PG). Last, cardiolipin synthase catalyzes the synthesis of cardiolipin by transferring a phosphatidyl group from a second CDP-diacylglycerol to PG. It requires a divalent metal cation cofactor.

Proteins
Glycerol-3-phosphate dehydrogenase [NAD(+)], cytoplasmic (Gpd1, P13707); Glycerol-3-phosphate dehydrogenase [NAD(+)], cytoplasmic (Gpd1, Q5DTS5); 1-Acyl-sn-glycerol-3-phosphate acyltransferase epsilon (Agpat5, Q9D1E8); 1-acyl-sn-glycerol-3-phosphate acyltransferase epsilon (Agpat5, Q8CGN6); Phosphatidate cytidylyltransferase 2 (Cds2, Q99L43); Phosphatidate cytidylyltransferase 2 (Cds2, Q6NSU1); CDP-diacylglycerol--glycerol-3-phosphate 3-phosphatidyltransferase, mitochondrial (Pgs1, Q8BHF7); CDP-diacylglycerol--glycerol-3-phosphate 3-phosphatidyltransferase, mitochondrial (Pgs1, Q8R4R7); Phosphatidylglycerophosphatase and protein-tyrosine phosphatase 1 (Ptpmt1, Q66GT5); Phosphatidylglycerophosphatase and protein-tyrosine phosphatase 1 (Ptpmt1, Q9D622); Glycerol-3-phosphate acyltransferase; Cardiolipin synthase

Genes in the diagram
Gpam, Crls1

Metabolites
Anteisopentadecanoyl-CoA; CDP-DG(18:2(9Z,11Z)/i-21:0); CDP-DG(a-15:0/i-17:0); Coenzyme A; Cytidine monophosphate; Cytidine triphosphate; Dihydroxyacetone phosphate; Glycerol 3-phosphate; Hydrogen Ion; Isoheptadecanoyl-CoA; NAD; NADH; PG(16:0/16:0); Phosphate; Pyrophosphate; Water

Reactions among these elements
1. Dihydroxyacetone phosphate + NADH => Glycerol 3-phosphate + NAD; catalyst: Glycerol-3-phosphate dehydrogenase [NAD(+)], cytoplasmic (Gpd1)

References
PMID 3027100, PMID 3755721, PMID 3015943, PMID 1721057, PMID 16682971, PMID 16141072